Lactobacillus rhamnosus strain Lrh18 (Tjmoutinho/Lactobacillus): Primary bile acid biosynthesis
Organism: Lacticaseibacillus rhamnosus
6 reactions and 2 genes.
The model file names no subsystems; reactions are grouped by the subsystem or pathway that their identifiers have in BiGG, VMH, KEGG or MetaCyc, so a group may be only a fragment of its pathway.

- H2O + Taurochenodeoxycholate <-> Taurine + Chenodiol in the cytosol. chenodeoxycholoyltaurine amidohydrolase (EC 3.5.1.24, 3.5.1.74), encoded by 47715_._164_._peg_._239.
- H2O + Taurocholate <-> Taurine + Cholate in the cytosol. Taurocholate amidohydrolase (EC 3.5.1.24), encoded by 47715_._164_._peg_._239.
- H2O + Glycocholate <-> Glycine + Cholate in the cytosol. Glycocholate amidohydrolase (EC 3.5.1.24), encoded by 47715_._164_._peg_._239.
- H2O + Glycochenodeoxycholate <-> Glycine + Chenodiol in the cytosol. Glycochenodeoxycholate amidohydrolase (EC 3.5.1.24), encoded by 47715_._164_._peg_._239.
- Propionyl-CoA + Choloyl-CoA <-> CoA + 3alpha,7alpha,12alpha-Trihydroxy-5beta-24-oxocholestanoyl-CoA in the cytosol. 3alpha,7alpha,12alpha-trihydroxy-5beta-cholanoyl-CoA:propanoyl-CoA C-acyltransferase (EC 2.3.1.176), encoded by 47715_._164_._peg_._203.
- Propionyl-CoA + Chenodeoxycholoyl-CoA <-> CoA + 3alpha,7alpha-Dihydroxy-5beta-24-oxocholestanoyl-CoA in the cytosol. Propanoyl-CoA:acetyl-CoA C-acyltransferase (EC 2.3.1.176), encoded by 47715_._164_._peg_._203.